One subsystem of SciMM904wyr1 (JBEI/jqmm), a genome-scale metabolic model of Saccharomyces cerevisiae S288C: 9 reactions and 11 genes.

1. L-alanine transaminase, EC 2.6.1.2
   2-Oxoglutarate + L-Alanine <-> L-Glutamate + Pyruvate  (cytosol)
   Genes: ALT2

2. Aspartate transaminase, EC 2.6.1.1
   2-Oxoglutarate + L-Aspartate <-> L-Glutamate + Oxaloacetate  (cytosol)
   Genes: AAT2

3. L alanine transaminase  mitochondrial, EC 2.6.1.2
   2-Oxoglutarate + L-Alanine <-> L-Glutamate + Pyruvate  (mitochondrion)
   Genes: ALT1

4. Aspartate transaminase, EC 2.6.1.1
   2-Oxoglutarate + L-Aspartate <-> L-Glutamate + Oxaloacetate  (mitochondrion)
   Genes: AAT1

5. Asparagine synthase (glutamine-hydrolysing), EC 6.3.5.4
   L-Aspartate + ATP + L-Glutamine + H2O -> AMP + L-Asparagine + L-Glutamate + H+ + Diphosphate  (cytosol)
   Genes: YML096W or ASN2 or ASN1

6. ASPKi
   L-Aspartate + ATP -> 4-Phospho-L-aspartate + ADP  (cytosol)
   Genes: HOM3

7. ASADi
   4-Phospho-L-aspartate + H+ + Nicotinamide adenine dinucleotide phosphate - reduced -> L-Aspartate 4-semialdehyde + Nicotinamide adenine dinucleotide phosphate + Phosphate  (cytosol)
   Genes: HOM2

8. Aspartate transaminase  peroxisomal, EC 2.6.1.1
   2-Oxoglutarate + L-Aspartate <-> L-Glutamate + Oxaloacetate  (peroxisome)
   Genes: AAT2

9. Homocysteine S-methyltransferase, EC 2.1.1, 2.1.1.10
   S-Adenosyl-L-methionine + L-Homocysteine -> S-Adenosyl-L-homocysteine + H+ + L-Methionine  (cytosol)
   Genes: SAM4 or MHT1

Genes: ALT2, ALT1, HOM2, YML096W, ASN2, ASN1, HOM3, AAT2, AAT1, SAM4, MHT1

Subsystem: Alanine and Aspartate Metabolism